One subsystem of SRR9220772.asm1 (Gibbons-Lab/2021_microbiome_course_data), a genome-scale metabolic model of an organism or community that the file does not name: 4 reactions and 7 genes.
The model file names no subsystems; reactions are grouped by the subsystem or pathway that their identifiers have in BiGG, VMH, KEGG or MetaCyc, so a group may be only a fragment of its pathway.

1. Methylglyoxal synthase, EC 4.2.3.3
   Dihydroxyacetone phosphate => Methylglyoxal + Phosphate  (cytosol)
   Genes: k141_12_112 (can also be spontaneous)

2. Aldose reductase (methylglyoxal), EC 1.1.1.-
   H+ + Methylglyoxal + NADPH => Acetol cytosol + NADP+  (cytosol)
   Genes: k141_12_253 or k141_16_11 or k141_16_94 or k141_17_108 or k141_18_357

3. D-Lactaldehyde:NAD+ 1-oxidoreductase, EC 1.1.1.78, 1.1.1.79
   H+ + Methylglyoxal + NADH => D-Lactaldehyde + NAD+  (cytosol)
   Genes: k141_17_108

4. Lacaldehyde reductase (R-propane-1,2-diol forming), EC 1.1.1.77
   H+ + D-Lactaldehyde + NADH <=> (R)-Propane-1,2-diol + NAD+  (cytosol)
   Genes: k141_12_70 or k141_17_108

Subsystem: Methylglyoxal Metabolism